Unassigned in Eubacterium rectale ERR1022318
Subsystem of AGORA2 Eubacterium rectale ERR1022318, a genome-scale metabolic model of Eubacterium rectale ERR1022318, version 2.01. It holds 4 reactions and 5 genes.

1. Oxaloacetate Decarboxylase, EC 1.1.1.38, 1.1.1.40, 4.1.1.-, 4.1.1.3
   proton + Oxaloacetate => Carbon dioxide + Pyruvate  (cytosol)
   Genes: ERR1022318.contigs.RAST.CDS.765 or ERR1022318.contigs.RAST.CDS.763 or ERR1022318.contigs.RAST.CDS.764
   KEGG R00219; MetaNetX MNXR102097

2. ATP:(R)-Glycerate 3-Phosphotransferase Ec:2.7.1.31
   ATP + D-glycerate => 3-Phospho-D-glycerate + ADP + proton  (cytosol)
   Genes: ERR1022318.contigs.RAST.CDS.2095
   MetaNetX MNXR2756

3. Isocitrate:NADP+ Oxidoreductase (Decarboxylating) Ec:1.1.1.42
   Isocitrate + Nicotinamide adenine dinucleotide phosphate <=> oxalatosuccinate(3-) + proton + Nicotinamide adenine dinucleotide phosphate - reduced  (cytosol)
   Genes: ERR1022318.contigs.RAST.CDS.2948
   KEGG R01899; MetaNetX MNXR105340

4. Oxalosuccinate:NADP+ Oxidoreductase (Decarboxylating) Ec:1.1.1.42
   oxalatosuccinate(3-) + proton => 2-Oxoglutarate + Carbon dioxide  (cytosol)
   Genes: ERR1022318.contigs.RAST.CDS.2948
   KEGG R00268; MetaNetX MNXR105305

Genes: ERR1022318.contigs.RAST.CDS.765, ERR1022318.contigs.RAST.CDS.763, ERR1022318.contigs.RAST.CDS.764, ERR1022318.contigs.RAST.CDS.2948, ERR1022318.contigs.RAST.CDS.2095